AGORA2 Acinetobacter baumannii ABIsac ColiR: Vitamin B6 metabolism
Organism: Acinetobacter baumannii ABIsac ColiR
10 reactions and 10 genes.

1. Erythrose 4-phosphate dehydrogenase, EC 1.2.1.72
   D-Erythrose 4-phosphate + H2O + NAD+ <-> 4-Phospho-D-erythronate + 2 H+ + NADH  (cytosol)
   Genes: 1200351.3.1138.peg
   MetaNetX MNXR1822

2. Erythronate 4-phosphate (4per) dehydrogenase, EC 1.1.1.290
   4-Phospho-D-erythronate + NAD+ <-> H+ + NADH + 2-Oxo-3-hydroxy-4-phosphobutanoate  (cytosol)
   Genes: 1200351.3.1937_4.peg or 1200351.3.2829_3.peg
   MetaNetX MNXR4160

3. O-Phospho-4-hydroxy-L-threonine:2-oxoglutarate aminotransferase, EC 2.6.1.52
   L-glutamate + 2-Oxo-3-hydroxy-4-phosphobutanoate <-> 2-Oxoglutarate + O-Phospho-4-hydroxy-L-threonine  (cytosol)
   Genes: 1200351.3.2805.peg
   MetaNetX MNXR32039

4. 4-Hydroxy-L-threonine synthase, EC 4.2.3.1
   H2O + O-Phospho-4-hydroxy-L-threonine -> 4-Hydroxy-L-threonine + phosphate  (cytosol)
   Genes: BN50_RS01420
   MetaNetX MNXR239

5. NAD-dependent threonine 4-phosphate dehydrogenase, EC 1.1.1.262
   NAD+ + O-Phospho-4-hydroxy-L-threonine <-> 2-Amino-3-oxo-4-phosphonooxybutyrate + H+ + NADH  (cytosol)
   Genes: 1200351.3.3136_6.peg
   MetaNetX MNXR85368

6. pyridoxine 5-phosphate synthase, EC 2.6.99.2
   3-Amino-2-oxopropyl phosphate + 1-deoxy-D-xylulose 5-phosphate -> 2 H2O + H+ + Pyridoxine 5-phosphate + phosphate  (cytosol)
   Genes: 1200351.3.2735.peg or 1200351.3.2736.peg
   MetaNetX MNXR8716

7. Pyridoxine 5-Phosphate Oxidase, EC 1.4.3.5
   O2 + Pyridoxine 5-phosphate -> Hydrogen peroxide + Pyridoxal 5-phosphate  (cytosol)
   Genes: 1200351.3.3458.peg
   MetaNetX MNXR4138

8. pyridoxine 5-phosphate oxidase (anaerboic, EC 1.4.3.5
   NAD+ + Pyridoxine 5-phosphate -> H+ + NADH + Pyridoxal 5-phosphate  (cytosol)

9. Pyridoxine biosynthesis glutamine amidotransferase, EC 2.4.2.-
   Glyceraldehyde 3-phosphate + L-glutamine + D-ribulose 5-phosphate(2-) -> L-glutamate + 3 H2O + H+ + phosphate + Pyridoxal 5-phosphate  (cytosol)
   MetaNetX MNXR79873

10. Pyridoxamine 5-Phosphate Oxidase, EC 1.4.3.5
   H2O + O2 + Pyridoxamine 5-phosphate -> Hydrogen peroxide + Ammonium + Pyridoxal 5-phosphate  (cytosol)
   Genes: BN50_RS17650
   MetaNetX MNXR84084

Genes: BN50_RS01420, 1200351.3.1138.peg, 1200351.3.2805.peg, 1200351.3.3458.peg, 1200351.3.2735.peg, 1200351.3.2736.peg, 1200351.3.1937_4.peg, 1200351.3.2829_3.peg, 1200351.3.3136_6.peg, BN50_RS17650